Lipopolysaccharide biosynthesis in Bacillus cereus VD142
Subsystem of AGORA2 Bacillus cereus VD142, a genome-scale metabolic model of Bacillus cereus VD142, version 2.01. It holds 3 reactions and 4 genes.

- D-Glycero-D-manno-heptose 1,7-bisphosphate + Water => D-Glycero-D-manno-heptose 1-phosphate + hydrogenphosphate in the cytosol. D-glycero-D-manno-heptose 1,7-bisphosphate phosphatase (EC 3.1.3.82, 3.1.3.83), encoded by IC3_RS06625.
- CTP + 3-Deoxy-D-manno-2-octulosonate => CMP-3-deoxy-D-manno-octulosonate + Diphosphate in the cytosol. 3-deoxy-manno-octulosonate cytidylyltransferase (EC 2.7.7.38), encoded by WP_002088171.1 or IC3_RS11535.
- dTDP-4-dehydro-6-deoxy-L-mannose(2-) + proton + Nicotinamide adenine dinucleotide phosphate - reduced <=> dTDP-L-rhamnose + Nicotinamide adenine dinucleotide phosphate in the cytosol. dTDP-4-dehydrorhamnose reductase, reversible (EC 1.1.1.133), encoded by IC3_RS02195 or IC3_RS02195.